One subsystem of lane122s000522_shovill (franciscozorrilla/soil_auxo), a genome-scale metabolic model of an organism or community that the file does not name: 5 reactions and 9 genes.
The model file names no subsystems; reactions are grouped by the subsystem or pathway that their identifiers have in BiGG, VMH, KEGG or MetaCyc, so a group may be only a fragment of its pathway.

1. Acyl-CoA dehydrogenase (butanoyl-CoA), EC 1.3.1.44, 1.3.1.9, 1.3.99.2
   Crotonoyl-CoA + H+ + Nicotinamide adenine dinucleotide - reduced -> Butanoyl-CoA + Nicotinamide adenine dinucleotide  (cytosol)
   Genes: contig00002_190 or contig00002_705 or contig00008_107 or contig00009_185 or contig00009_186
   KEGG R01171; MetaNetX MNXR95305

2. Acyl-CoA dehydrogenase (hexanoyl-CoA), EC 1.3.1.44
   H+ + Trans-Hex-2-enoyl-CoA + Nicotinamide adenine dinucleotide - reduced <-> Hexanoyl-CoA (n-C6:0CoA) + Nicotinamide adenine dinucleotide  (cytosol)
   Genes: contig00009_185 or contig00009_186
   MetaNetX MNXR95308

3. Acyl-CoA dehydrogenase (octanoyl-CoA), EC 1.3.99.3
   Nicotinamide adenine dinucleotide + Octanoyl-CoA (n-C8:0CoA) <-> H+ + Nicotinamide adenine dinucleotide - reduced + Trans-Oct-2-enoyl-CoA  (cytosol)
   Genes: contig00009_185 or contig00009_186
   MetaNetX MNXR95310

4. Fatty acid  CoA ligase  tetradecanoate
   ATP + Coenzyme A + Tetradecanoate (n-C14:0) -> AMP + Diphosphate + Tetradecanoyl-CoA (n-C14:0CoA)  (cytosol)
   Genes: contig00001_108 or contig00004_301 or contig00004_60 or contig00005_101
   MetaNetX MNXR99145

5. Acyl-CoA dehydrogenase (tetradecanoyl-CoA), EC 1.3.99.3
   Nicotinamide adenine dinucleotide + Tetradecanoyl-CoA (n-C14:0CoA) <-> H+ + Nicotinamide adenine dinucleotide - reduced + Trans-Tetradec-2-enoyl-CoA  (cytosol)
   Genes: contig00009_185 or contig00009_186
   MetaNetX MNXR95315

Genes: contig00002_190, contig00002_705, contig00008_107, contig00009_185, contig00009_186, contig00001_108, contig00004_301, contig00004_60, contig00005_101

Subsystem: Fatty Acid Degradation